AGORA2 Acinetobacter baumannii OIFC035: Glutathione metabolism
Organism: Acinetobacter baumannii OIFC035
7 reactions and 11 genes.

1. (5-Glutamyl)-peptide:amino-acid 5-glutamyltransferase, EC 2.3.2.2
   L-3-Cyanoalanine + L-glutamate + H+ <=> gamma-Glutamyl-beta-cyanoalanine + H2O  (cytosol)
   Genes: ACIN5035_RS11065

2. (5-Glutamyl)-peptide:amino-acid 5-glutamyltransferase, EC 2.3.2.2
   L-3-Cyanoalanine + L-glutamate + 2 H+ => gamma-Glutamyl-3-aminopropiononitrile + CO2 + H2O  (cytosol)
   Genes: ACIN5035_RS11065

3. Alanyl Aminopeptidase (Cys-Gly), EC 3.4.11.1, 3.4.11.2, 3.4.11.23, 3.4.13.-, 3.4.13.18
   L-cysteinylglycine + H2O => L-cysteine + Glycine  (cytosol)
   Genes: (ACIN5035_RS14045 or ACIN5035_RS06740) or ACIN5035_RS05230 or (ACIN5035_RS05505 or ACIN5035_RS06895) or ACIN5035_RS06500

4. Gamma-Glutamylcysteine Synthetase, EC 6.3.2.2
   ATP + L-cysteine + L-glutamate => ADP + gamma-L-Glutamyl-L-cysteine + H+ + phosphate  (cytosol)
   Genes: ACIN5035_RS08620

5. Glutathione Synthetase, EC 6.3.2.3
   ATP + gamma-L-Glutamyl-L-cysteine + Glycine => ADP + Reduced glutathione + H+ + phosphate  (cytosol)
   Genes: ACIN5035_RS08785

6. Glutathione Peroxidase, EC 1.11.1.9
   2 Reduced glutathione + Hydrogen peroxide => Oxidized glutathione + 2 H2O  (cytosol)
   Genes: ACIN5035_RS22475 or ACIN5035_RS17315

7. Gamma-glutamyltransferase, EC 2.3.2.2
   L-cysteinylglycine + L-glutamate => Reduced glutathione + H2O  (cytosol)
   Genes: ACIN5035_RS11065

Genes: ACIN5035_RS11065, ACIN5035_RS14045, ACIN5035_RS06740, ACIN5035_RS05230, ACIN5035_RS05505, ACIN5035_RS06895, ACIN5035_RS06500, ACIN5035_RS08620, ACIN5035_RS22475, ACIN5035_RS17315, ACIN5035_RS08785